Protein degradation in Homo sapiens (part 1 of 2)
Subsystem of ecModel_batch (SysBioChalmers/EnzymeConstrained_humanModels), a genome-scale metabolic model of Homo sapiens. It holds 74 reactions and 15 genes.

1. HMR_5267
   43 ATP + 43 H2O + mitoApo-[ACP] → 43 ADP + 3 alanine + arginine + asparagine + 13 aspartate + cysteine + 9 glutamate + 3 glutamine + 3 glycine + histidine + 8 isoleucine + 10 leucine + 7 lysine + 5 methionine + 3 phenylalanine + 43 Pi + 5 proline + 3 serine + threonine + 4 tyrosine + 6 valine  (mitochondria)

2. (arm) (arm_HMR_5261)
   antichymotrypsin + 211 ATP + 211 H2O → pmet_HMR_5261  (lysosome)
   Genes: CTSA or LGMN or CTSZ or CTSH or CTSC or CTSD or CTSL or CTSV or CTSS or CTSB or TPP1 or CTSF or CTSO

3. (No1) (HMR_5261No1)
   1.5632e-07 prot_P10619 [extracellular] + pmet_HMR_5261 [lysosome] → 211 ADP [lysosome] + 34 alanine [lysosome] + 16 arginine [lysosome] + 19 asparagine [lysosome] + 25 aspartate [lysosome] + 3 cysteine [lysosome] + 29 glutamate [lysosome] + 17 glutamine [lysosome] + 16 glycine [lysosome] + 9 histidine [lysosome] + 20 isoleucine [lysosome] + 59 leucine [lysosome] + 26 lysine [lysosome] + 14 methionine [lysosome] + 25 phenylalanine [lysosome] + 211 Pi [lysosome] + 16 proline [lysosome] + 30 serine [lysosome] + 29 threonine [lysosome] + 3 tryptophan [lysosome] + 9 tyrosine [lysosome] + 24 valine [lysosome]
   Genes: CTSA

4. (No2) (HMR_5261No2)
   pmet_HMR_5261 [lysosome] + 6.0386e-06 prot_Q99538 [extracellular] → 211 ADP [lysosome] + 34 alanine [lysosome] + 16 arginine [lysosome] + 19 asparagine [lysosome] + 25 aspartate [lysosome] + 3 cysteine [lysosome] + 29 glutamate [lysosome] + 17 glutamine [lysosome] + 16 glycine [lysosome] + 9 histidine [lysosome] + 20 isoleucine [lysosome] + 59 leucine [lysosome] + 26 lysine [lysosome] + 14 methionine [lysosome] + 25 phenylalanine [lysosome] + 211 Pi [lysosome] + 16 proline [lysosome] + 30 serine [lysosome] + 29 threonine [lysosome] + 3 tryptophan [lysosome] + 9 tyrosine [lysosome] + 24 valine [lysosome]
   Genes: LGMN

5. (No3) (HMR_5261No3)
   pmet_HMR_5261 [lysosome] + 4.5687e-05 prot_Q9UBR2 [extracellular] → 211 ADP [lysosome] + 34 alanine [lysosome] + 16 arginine [lysosome] + 19 asparagine [lysosome] + 25 aspartate [lysosome] + 3 cysteine [lysosome] + 29 glutamate [lysosome] + 17 glutamine [lysosome] + 16 glycine [lysosome] + 9 histidine [lysosome] + 20 isoleucine [lysosome] + 59 leucine [lysosome] + 26 lysine [lysosome] + 14 methionine [lysosome] + 25 phenylalanine [lysosome] + 211 Pi [lysosome] + 16 proline [lysosome] + 30 serine [lysosome] + 29 threonine [lysosome] + 3 tryptophan [lysosome] + 9 tyrosine [lysosome] + 24 valine [lysosome]
   Genes: CTSZ

6. (No4) (HMR_5261No4)
   pmet_HMR_5261 [lysosome] + 0.00010979 prot_P09668 [extracellular] → 211 ADP [lysosome] + 34 alanine [lysosome] + 16 arginine [lysosome] + 19 asparagine [lysosome] + 25 aspartate [lysosome] + 3 cysteine [lysosome] + 29 glutamate [lysosome] + 17 glutamine [lysosome] + 16 glycine [lysosome] + 9 histidine [lysosome] + 20 isoleucine [lysosome] + 59 leucine [lysosome] + 26 lysine [lysosome] + 14 methionine [lysosome] + 25 phenylalanine [lysosome] + 211 Pi [lysosome] + 16 proline [lysosome] + 30 serine [lysosome] + 29 threonine [lysosome] + 3 tryptophan [lysosome] + 9 tyrosine [lysosome] + 24 valine [lysosome]
   Genes: CTSH

7. (No5) (HMR_5261No5)
   pmet_HMR_5261 [lysosome] + 9.4805e-07 prot_P53634 [extracellular] → 211 ADP [lysosome] + 34 alanine [lysosome] + 16 arginine [lysosome] + 19 asparagine [lysosome] + 25 aspartate [lysosome] + 3 cysteine [lysosome] + 29 glutamate [lysosome] + 17 glutamine [lysosome] + 16 glycine [lysosome] + 9 histidine [lysosome] + 20 isoleucine [lysosome] + 59 leucine [lysosome] + 26 lysine [lysosome] + 14 methionine [lysosome] + 25 phenylalanine [lysosome] + 211 Pi [lysosome] + 16 proline [lysosome] + 30 serine [lysosome] + 29 threonine [lysosome] + 3 tryptophan [lysosome] + 9 tyrosine [lysosome] + 24 valine [lysosome]
   Genes: CTSC

8. (No6) (HMR_5261No6)
   pmet_HMR_5261 [lysosome] + 8.8464e-06 prot_P07339 [extracellular] → 211 ADP [lysosome] + 34 alanine [lysosome] + 16 arginine [lysosome] + 19 asparagine [lysosome] + 25 aspartate [lysosome] + 3 cysteine [lysosome] + 29 glutamate [lysosome] + 17 glutamine [lysosome] + 16 glycine [lysosome] + 9 histidine [lysosome] + 20 isoleucine [lysosome] + 59 leucine [lysosome] + 26 lysine [lysosome] + 14 methionine [lysosome] + 25 phenylalanine [lysosome] + 211 Pi [lysosome] + 16 proline [lysosome] + 30 serine [lysosome] + 29 threonine [lysosome] + 3 tryptophan [lysosome] + 9 tyrosine [lysosome] + 24 valine [lysosome]
   Genes: CTSD

9. (No7) (HMR_5261No7)
   pmet_HMR_5261 [lysosome] + 5.5556e-06 prot_P07711 [extracellular] → 211 ADP [lysosome] + 34 alanine [lysosome] + 16 arginine [lysosome] + 19 asparagine [lysosome] + 25 aspartate [lysosome] + 3 cysteine [lysosome] + 29 glutamate [lysosome] + 17 glutamine [lysosome] + 16 glycine [lysosome] + 9 histidine [lysosome] + 20 isoleucine [lysosome] + 59 leucine [lysosome] + 26 lysine [lysosome] + 14 methionine [lysosome] + 25 phenylalanine [lysosome] + 211 Pi [lysosome] + 16 proline [lysosome] + 30 serine [lysosome] + 29 threonine [lysosome] + 3 tryptophan [lysosome] + 9 tyrosine [lysosome] + 24 valine [lysosome]
   Genes: CTSL

10. (No8) (HMR_5261No8)
   pmet_HMR_5261 [lysosome] + 1.7806e-06 prot_O60911 [extracellular] → 211 ADP [lysosome] + 34 alanine [lysosome] + 16 arginine [lysosome] + 19 asparagine [lysosome] + 25 aspartate [lysosome] + 3 cysteine [lysosome] + 29 glutamate [lysosome] + 17 glutamine [lysosome] + 16 glycine [lysosome] + 9 histidine [lysosome] + 20 isoleucine [lysosome] + 59 leucine [lysosome] + 26 lysine [lysosome] + 14 methionine [lysosome] + 25 phenylalanine [lysosome] + 211 Pi [lysosome] + 16 proline [lysosome] + 30 serine [lysosome] + 29 threonine [lysosome] + 3 tryptophan [lysosome] + 9 tyrosine [lysosome] + 24 valine [lysosome]
   Genes: CTSV

11. (No9) (HMR_5261No9)
   pmet_HMR_5261 [lysosome] + 6.3131e-06 prot_P25774 [extracellular] → 211 ADP [lysosome] + 34 alanine [lysosome] + 16 arginine [lysosome] + 19 asparagine [lysosome] + 25 aspartate [lysosome] + 3 cysteine [lysosome] + 29 glutamate [lysosome] + 17 glutamine [lysosome] + 16 glycine [lysosome] + 9 histidine [lysosome] + 20 isoleucine [lysosome] + 59 leucine [lysosome] + 26 lysine [lysosome] + 14 methionine [lysosome] + 25 phenylalanine [lysosome] + 211 Pi [lysosome] + 16 proline [lysosome] + 30 serine [lysosome] + 29 threonine [lysosome] + 3 tryptophan [lysosome] + 9 tyrosine [lysosome] + 24 valine [lysosome]
   Genes: CTSS

12. (No10) (HMR_5261No10)
   pmet_HMR_5261 [lysosome] + 7.6313e-07 prot_P07858 [extracellular] → 211 ADP [lysosome] + 34 alanine [lysosome] + 16 arginine [lysosome] + 19 asparagine [lysosome] + 25 aspartate [lysosome] + 3 cysteine [lysosome] + 29 glutamate [lysosome] + 17 glutamine [lysosome] + 16 glycine [lysosome] + 9 histidine [lysosome] + 20 isoleucine [lysosome] + 59 leucine [lysosome] + 26 lysine [lysosome] + 14 methionine [lysosome] + 25 phenylalanine [lysosome] + 211 Pi [lysosome] + 16 proline [lysosome] + 30 serine [lysosome] + 29 threonine [lysosome] + 3 tryptophan [lysosome] + 9 tyrosine [lysosome] + 24 valine [lysosome]
   Genes: CTSB

13. (No11) (HMR_5261No11)
   pmet_HMR_5261 [lysosome] + 6.6677e-06 prot_O14773 [extracellular] → 211 ADP [lysosome] + 34 alanine [lysosome] + 16 arginine [lysosome] + 19 asparagine [lysosome] + 25 aspartate [lysosome] + 3 cysteine [lysosome] + 29 glutamate [lysosome] + 17 glutamine [lysosome] + 16 glycine [lysosome] + 9 histidine [lysosome] + 20 isoleucine [lysosome] + 59 leucine [lysosome] + 26 lysine [lysosome] + 14 methionine [lysosome] + 25 phenylalanine [lysosome] + 211 Pi [lysosome] + 16 proline [lysosome] + 30 serine [lysosome] + 29 threonine [lysosome] + 3 tryptophan [lysosome] + 9 tyrosine [lysosome] + 24 valine [lysosome]
   Genes: TPP1

14. (No12) (HMR_5261No12)
   pmet_HMR_5261 [lysosome] + 9.5785e-05 prot_Q9UBX1 [extracellular] → 211 ADP [lysosome] + 34 alanine [lysosome] + 16 arginine [lysosome] + 19 asparagine [lysosome] + 25 aspartate [lysosome] + 3 cysteine [lysosome] + 29 glutamate [lysosome] + 17 glutamine [lysosome] + 16 glycine [lysosome] + 9 histidine [lysosome] + 20 isoleucine [lysosome] + 59 leucine [lysosome] + 26 lysine [lysosome] + 14 methionine [lysosome] + 25 phenylalanine [lysosome] + 211 Pi [lysosome] + 16 proline [lysosome] + 30 serine [lysosome] + 29 threonine [lysosome] + 3 tryptophan [lysosome] + 9 tyrosine [lysosome] + 24 valine [lysosome]
   Genes: CTSF

15. (No13) (HMR_5261No13)
   pmet_HMR_5261 [lysosome] + 7.6313e-07 prot_P43234 [extracellular] → 211 ADP [lysosome] + 34 alanine [lysosome] + 16 arginine [lysosome] + 19 asparagine [lysosome] + 25 aspartate [lysosome] + 3 cysteine [lysosome] + 29 glutamate [lysosome] + 17 glutamine [lysosome] + 16 glycine [lysosome] + 9 histidine [lysosome] + 20 isoleucine [lysosome] + 59 leucine [lysosome] + 26 lysine [lysosome] + 14 methionine [lysosome] + 25 phenylalanine [lysosome] + 211 Pi [lysosome] + 16 proline [lysosome] + 30 serine [lysosome] + 29 threonine [lysosome] + 3 tryptophan [lysosome] + 9 tyrosine [lysosome] + 24 valine [lysosome]
   Genes: CTSO

16. (arm) (arm_HMR_5263)
   antitrypsin + 209 ATP + 209 H2O → pmet_HMR_5263  (lysosome)
   Genes: CTSA or LGMN or CTSZ or CTSH or CTSC or CTSD or CTSL or CTSV or CTSS or CTSB or TPP1 or CTSF or CTSO

17. (No1) (HMR_5263No1)
   1.5632e-07 prot_P10619 [extracellular] + pmet_HMR_5263 [lysosome] → 209 ADP [lysosome] + 26 alanine [lysosome] + 7 arginine [lysosome] + 19 asparagine [lysosome] + 24 aspartate [lysosome] + 3 cysteine [lysosome] + 32 glutamate [lysosome] + 18 glutamine [lysosome] + 24 glycine [lysosome] + 13 histidine [lysosome] + 20 isoleucine [lysosome] + 51 leucine [lysosome] + 34 lysine [lysosome] + 10 methionine [lysosome] + 27 phenylalanine [lysosome] + 209 Pi [lysosome] + 19 proline [lysosome] + 25 serine [lysosome] + 30 threonine [lysosome] + 3 tryptophan [lysosome] + 6 tyrosine [lysosome] + 27 valine [lysosome]
   Genes: CTSA

18. (No2) (HMR_5263No2)
   6.0386e-06 prot_Q99538 [extracellular] + pmet_HMR_5263 [lysosome] → 209 ADP [lysosome] + 26 alanine [lysosome] + 7 arginine [lysosome] + 19 asparagine [lysosome] + 24 aspartate [lysosome] + 3 cysteine [lysosome] + 32 glutamate [lysosome] + 18 glutamine [lysosome] + 24 glycine [lysosome] + 13 histidine [lysosome] + 20 isoleucine [lysosome] + 51 leucine [lysosome] + 34 lysine [lysosome] + 10 methionine [lysosome] + 27 phenylalanine [lysosome] + 209 Pi [lysosome] + 19 proline [lysosome] + 25 serine [lysosome] + 30 threonine [lysosome] + 3 tryptophan [lysosome] + 6 tyrosine [lysosome] + 27 valine [lysosome]
   Genes: LGMN

19. (No3) (HMR_5263No3)
   4.5687e-05 prot_Q9UBR2 [extracellular] + pmet_HMR_5263 [lysosome] → 209 ADP [lysosome] + 26 alanine [lysosome] + 7 arginine [lysosome] + 19 asparagine [lysosome] + 24 aspartate [lysosome] + 3 cysteine [lysosome] + 32 glutamate [lysosome] + 18 glutamine [lysosome] + 24 glycine [lysosome] + 13 histidine [lysosome] + 20 isoleucine [lysosome] + 51 leucine [lysosome] + 34 lysine [lysosome] + 10 methionine [lysosome] + 27 phenylalanine [lysosome] + 209 Pi [lysosome] + 19 proline [lysosome] + 25 serine [lysosome] + 30 threonine [lysosome] + 3 tryptophan [lysosome] + 6 tyrosine [lysosome] + 27 valine [lysosome]
   Genes: CTSZ

20. (No4) (HMR_5263No4)
   0.00010979 prot_P09668 [extracellular] + pmet_HMR_5263 [lysosome] → 209 ADP [lysosome] + 26 alanine [lysosome] + 7 arginine [lysosome] + 19 asparagine [lysosome] + 24 aspartate [lysosome] + 3 cysteine [lysosome] + 32 glutamate [lysosome] + 18 glutamine [lysosome] + 24 glycine [lysosome] + 13 histidine [lysosome] + 20 isoleucine [lysosome] + 51 leucine [lysosome] + 34 lysine [lysosome] + 10 methionine [lysosome] + 27 phenylalanine [lysosome] + 209 Pi [lysosome] + 19 proline [lysosome] + 25 serine [lysosome] + 30 threonine [lysosome] + 3 tryptophan [lysosome] + 6 tyrosine [lysosome] + 27 valine [lysosome]
   Genes: CTSH

21. (No5) (HMR_5263No5)
   9.4805e-07 prot_P53634 [extracellular] + pmet_HMR_5263 [lysosome] → 209 ADP [lysosome] + 26 alanine [lysosome] + 7 arginine [lysosome] + 19 asparagine [lysosome] + 24 aspartate [lysosome] + 3 cysteine [lysosome] + 32 glutamate [lysosome] + 18 glutamine [lysosome] + 24 glycine [lysosome] + 13 histidine [lysosome] + 20 isoleucine [lysosome] + 51 leucine [lysosome] + 34 lysine [lysosome] + 10 methionine [lysosome] + 27 phenylalanine [lysosome] + 209 Pi [lysosome] + 19 proline [lysosome] + 25 serine [lysosome] + 30 threonine [lysosome] + 3 tryptophan [lysosome] + 6 tyrosine [lysosome] + 27 valine [lysosome]
   Genes: CTSC

22. (No6) (HMR_5263No6)
   8.8464e-06 prot_P07339 [extracellular] + pmet_HMR_5263 [lysosome] → 209 ADP [lysosome] + 26 alanine [lysosome] + 7 arginine [lysosome] + 19 asparagine [lysosome] + 24 aspartate [lysosome] + 3 cysteine [lysosome] + 32 glutamate [lysosome] + 18 glutamine [lysosome] + 24 glycine [lysosome] + 13 histidine [lysosome] + 20 isoleucine [lysosome] + 51 leucine [lysosome] + 34 lysine [lysosome] + 10 methionine [lysosome] + 27 phenylalanine [lysosome] + 209 Pi [lysosome] + 19 proline [lysosome] + 25 serine [lysosome] + 30 threonine [lysosome] + 3 tryptophan [lysosome] + 6 tyrosine [lysosome] + 27 valine [lysosome]
   Genes: CTSD

23. (No7) (HMR_5263No7)
   5.5556e-06 prot_P07711 [extracellular] + pmet_HMR_5263 [lysosome] → 209 ADP [lysosome] + 26 alanine [lysosome] + 7 arginine [lysosome] + 19 asparagine [lysosome] + 24 aspartate [lysosome] + 3 cysteine [lysosome] + 32 glutamate [lysosome] + 18 glutamine [lysosome] + 24 glycine [lysosome] + 13 histidine [lysosome] + 20 isoleucine [lysosome] + 51 leucine [lysosome] + 34 lysine [lysosome] + 10 methionine [lysosome] + 27 phenylalanine [lysosome] + 209 Pi [lysosome] + 19 proline [lysosome] + 25 serine [lysosome] + 30 threonine [lysosome] + 3 tryptophan [lysosome] + 6 tyrosine [lysosome] + 27 valine [lysosome]
   Genes: CTSL

24. (No8) (HMR_5263No8)
   1.7806e-06 prot_O60911 [extracellular] + pmet_HMR_5263 [lysosome] → 209 ADP [lysosome] + 26 alanine [lysosome] + 7 arginine [lysosome] + 19 asparagine [lysosome] + 24 aspartate [lysosome] + 3 cysteine [lysosome] + 32 glutamate [lysosome] + 18 glutamine [lysosome] + 24 glycine [lysosome] + 13 histidine [lysosome] + 20 isoleucine [lysosome] + 51 leucine [lysosome] + 34 lysine [lysosome] + 10 methionine [lysosome] + 27 phenylalanine [lysosome] + 209 Pi [lysosome] + 19 proline [lysosome] + 25 serine [lysosome] + 30 threonine [lysosome] + 3 tryptophan [lysosome] + 6 tyrosine [lysosome] + 27 valine [lysosome]
   Genes: CTSV

25. (No9) (HMR_5263No9)
   6.3131e-06 prot_P25774 [extracellular] + pmet_HMR_5263 [lysosome] → 209 ADP [lysosome] + 26 alanine [lysosome] + 7 arginine [lysosome] + 19 asparagine [lysosome] + 24 aspartate [lysosome] + 3 cysteine [lysosome] + 32 glutamate [lysosome] + 18 glutamine [lysosome] + 24 glycine [lysosome] + 13 histidine [lysosome] + 20 isoleucine [lysosome] + 51 leucine [lysosome] + 34 lysine [lysosome] + 10 methionine [lysosome] + 27 phenylalanine [lysosome] + 209 Pi [lysosome] + 19 proline [lysosome] + 25 serine [lysosome] + 30 threonine [lysosome] + 3 tryptophan [lysosome] + 6 tyrosine [lysosome] + 27 valine [lysosome]
   Genes: CTSS

26. (No10) (HMR_5263No10)
   7.6313e-07 prot_P07858 [extracellular] + pmet_HMR_5263 [lysosome] → 209 ADP [lysosome] + 26 alanine [lysosome] + 7 arginine [lysosome] + 19 asparagine [lysosome] + 24 aspartate [lysosome] + 3 cysteine [lysosome] + 32 glutamate [lysosome] + 18 glutamine [lysosome] + 24 glycine [lysosome] + 13 histidine [lysosome] + 20 isoleucine [lysosome] + 51 leucine [lysosome] + 34 lysine [lysosome] + 10 methionine [lysosome] + 27 phenylalanine [lysosome] + 209 Pi [lysosome] + 19 proline [lysosome] + 25 serine [lysosome] + 30 threonine [lysosome] + 3 tryptophan [lysosome] + 6 tyrosine [lysosome] + 27 valine [lysosome]
   Genes: CTSB

27. (No11) (HMR_5263No11)
   6.6677e-06 prot_O14773 [extracellular] + pmet_HMR_5263 [lysosome] → 209 ADP [lysosome] + 26 alanine [lysosome] + 7 arginine [lysosome] + 19 asparagine [lysosome] + 24 aspartate [lysosome] + 3 cysteine [lysosome] + 32 glutamate [lysosome] + 18 glutamine [lysosome] + 24 glycine [lysosome] + 13 histidine [lysosome] + 20 isoleucine [lysosome] + 51 leucine [lysosome] + 34 lysine [lysosome] + 10 methionine [lysosome] + 27 phenylalanine [lysosome] + 209 Pi [lysosome] + 19 proline [lysosome] + 25 serine [lysosome] + 30 threonine [lysosome] + 3 tryptophan [lysosome] + 6 tyrosine [lysosome] + 27 valine [lysosome]
   Genes: TPP1

28. (No12) (HMR_5263No12)
   9.5785e-05 prot_Q9UBX1 [extracellular] + pmet_HMR_5263 [lysosome] → 209 ADP [lysosome] + 26 alanine [lysosome] + 7 arginine [lysosome] + 19 asparagine [lysosome] + 24 aspartate [lysosome] + 3 cysteine [lysosome] + 32 glutamate [lysosome] + 18 glutamine [lysosome] + 24 glycine [lysosome] + 13 histidine [lysosome] + 20 isoleucine [lysosome] + 51 leucine [lysosome] + 34 lysine [lysosome] + 10 methionine [lysosome] + 27 phenylalanine [lysosome] + 209 Pi [lysosome] + 19 proline [lysosome] + 25 serine [lysosome] + 30 threonine [lysosome] + 3 tryptophan [lysosome] + 6 tyrosine [lysosome] + 27 valine [lysosome]
   Genes: CTSF

29. (No13) (HMR_5263No13)
   7.6313e-07 prot_P43234 [extracellular] + pmet_HMR_5263 [lysosome] → 209 ADP [lysosome] + 26 alanine [lysosome] + 7 arginine [lysosome] + 19 asparagine [lysosome] + 24 aspartate [lysosome] + 3 cysteine [lysosome] + 32 glutamate [lysosome] + 18 glutamine [lysosome] + 24 glycine [lysosome] + 13 histidine [lysosome] + 20 isoleucine [lysosome] + 51 leucine [lysosome] + 34 lysine [lysosome] + 10 methionine [lysosome] + 27 phenylalanine [lysosome] + 209 Pi [lysosome] + 19 proline [lysosome] + 25 serine [lysosome] + 30 threonine [lysosome] + 3 tryptophan [lysosome] + 6 tyrosine [lysosome] + 27 valine [lysosome]
   Genes: CTSO

30. (arm) (arm_HMR_5274)
   203 ATP + 203 H2O + haptoglobin → pmet_HMR_5274  (lysosome)
   Genes: CTSA or LGMN or CTSZ or CTSH or CTSC or CTSD or CTSL or CTSV or CTSS or CTSB or TPP1 or CTSF or CTSO

31. (No1) (HMR_5274No1)
   1.5632e-07 prot_P10619 [extracellular] + pmet_HMR_5274 [lysosome] → 203 ADP [lysosome] + 30 alanine [lysosome] + 9 arginine [lysosome] + 21 asparagine [lysosome] + 25 aspartate [lysosome] + 12 cysteine [lysosome] + 25 glutamate [lysosome] + 17 glutamine [lysosome] + 31 glycine [lysosome] + 13 histidine [lysosome] + 18 isoleucine [lysosome] + 31 leucine [lysosome] + 35 lysine [lysosome] + 5 methionine [lysosome] + 8 phenylalanine [lysosome] + 203 Pi [lysosome] + 21 proline [lysosome] + 18 serine [lysosome] + 22 threonine [lysosome] + 8 tryptophan [lysosome] + 21 tyrosine [lysosome] + 36 valine [lysosome]
   Genes: CTSA

32. (No2) (HMR_5274No2)
   6.0386e-06 prot_Q99538 [extracellular] + pmet_HMR_5274 [lysosome] → 203 ADP [lysosome] + 30 alanine [lysosome] + 9 arginine [lysosome] + 21 asparagine [lysosome] + 25 aspartate [lysosome] + 12 cysteine [lysosome] + 25 glutamate [lysosome] + 17 glutamine [lysosome] + 31 glycine [lysosome] + 13 histidine [lysosome] + 18 isoleucine [lysosome] + 31 leucine [lysosome] + 35 lysine [lysosome] + 5 methionine [lysosome] + 8 phenylalanine [lysosome] + 203 Pi [lysosome] + 21 proline [lysosome] + 18 serine [lysosome] + 22 threonine [lysosome] + 8 tryptophan [lysosome] + 21 tyrosine [lysosome] + 36 valine [lysosome]
   Genes: LGMN

33. (No3) (HMR_5274No3)
   4.5687e-05 prot_Q9UBR2 [extracellular] + pmet_HMR_5274 [lysosome] → 203 ADP [lysosome] + 30 alanine [lysosome] + 9 arginine [lysosome] + 21 asparagine [lysosome] + 25 aspartate [lysosome] + 12 cysteine [lysosome] + 25 glutamate [lysosome] + 17 glutamine [lysosome] + 31 glycine [lysosome] + 13 histidine [lysosome] + 18 isoleucine [lysosome] + 31 leucine [lysosome] + 35 lysine [lysosome] + 5 methionine [lysosome] + 8 phenylalanine [lysosome] + 203 Pi [lysosome] + 21 proline [lysosome] + 18 serine [lysosome] + 22 threonine [lysosome] + 8 tryptophan [lysosome] + 21 tyrosine [lysosome] + 36 valine [lysosome]
   Genes: CTSZ

34. (No4) (HMR_5274No4)
   0.00010979 prot_P09668 [extracellular] + pmet_HMR_5274 [lysosome] → 203 ADP [lysosome] + 30 alanine [lysosome] + 9 arginine [lysosome] + 21 asparagine [lysosome] + 25 aspartate [lysosome] + 12 cysteine [lysosome] + 25 glutamate [lysosome] + 17 glutamine [lysosome] + 31 glycine [lysosome] + 13 histidine [lysosome] + 18 isoleucine [lysosome] + 31 leucine [lysosome] + 35 lysine [lysosome] + 5 methionine [lysosome] + 8 phenylalanine [lysosome] + 203 Pi [lysosome] + 21 proline [lysosome] + 18 serine [lysosome] + 22 threonine [lysosome] + 8 tryptophan [lysosome] + 21 tyrosine [lysosome] + 36 valine [lysosome]
   Genes: CTSH

35. (No5) (HMR_5274No5)
   9.4805e-07 prot_P53634 [extracellular] + pmet_HMR_5274 [lysosome] → 203 ADP [lysosome] + 30 alanine [lysosome] + 9 arginine [lysosome] + 21 asparagine [lysosome] + 25 aspartate [lysosome] + 12 cysteine [lysosome] + 25 glutamate [lysosome] + 17 glutamine [lysosome] + 31 glycine [lysosome] + 13 histidine [lysosome] + 18 isoleucine [lysosome] + 31 leucine [lysosome] + 35 lysine [lysosome] + 5 methionine [lysosome] + 8 phenylalanine [lysosome] + 203 Pi [lysosome] + 21 proline [lysosome] + 18 serine [lysosome] + 22 threonine [lysosome] + 8 tryptophan [lysosome] + 21 tyrosine [lysosome] + 36 valine [lysosome]
   Genes: CTSC

36. (No6) (HMR_5274No6)
   8.8464e-06 prot_P07339 [extracellular] + pmet_HMR_5274 [lysosome] → 203 ADP [lysosome] + 30 alanine [lysosome] + 9 arginine [lysosome] + 21 asparagine [lysosome] + 25 aspartate [lysosome] + 12 cysteine [lysosome] + 25 glutamate [lysosome] + 17 glutamine [lysosome] + 31 glycine [lysosome] + 13 histidine [lysosome] + 18 isoleucine [lysosome] + 31 leucine [lysosome] + 35 lysine [lysosome] + 5 methionine [lysosome] + 8 phenylalanine [lysosome] + 203 Pi [lysosome] + 21 proline [lysosome] + 18 serine [lysosome] + 22 threonine [lysosome] + 8 tryptophan [lysosome] + 21 tyrosine [lysosome] + 36 valine [lysosome]
   Genes: CTSD

37. (No7) (HMR_5274No7)
   5.5556e-06 prot_P07711 [extracellular] + pmet_HMR_5274 [lysosome] → 203 ADP [lysosome] + 30 alanine [lysosome] + 9 arginine [lysosome] + 21 asparagine [lysosome] + 25 aspartate [lysosome] + 12 cysteine [lysosome] + 25 glutamate [lysosome] + 17 glutamine [lysosome] + 31 glycine [lysosome] + 13 histidine [lysosome] + 18 isoleucine [lysosome] + 31 leucine [lysosome] + 35 lysine [lysosome] + 5 methionine [lysosome] + 8 phenylalanine [lysosome] + 203 Pi [lysosome] + 21 proline [lysosome] + 18 serine [lysosome] + 22 threonine [lysosome] + 8 tryptophan [lysosome] + 21 tyrosine [lysosome] + 36 valine [lysosome]
   Genes: CTSL